Reactions with no subsystem in an organism or community that the file does not name
Subsystem of 6D02 (sirno/niche_expansion_data), a genome-scale metabolic model of an organism or community that the file does not name. It holds 22 reactions and 17 genes.

reaction | equation | compartment | EC | gene rule | PMID
4 carboxymuconolactone decarboxylase | 4-Carboxymuconolactone => CO2 + H+ + 5-Oxo-4,5-dihydrofuran-2-acetate | cytosol | 4.1.1.44 | - | -
3 hydroxyacyl CoA dehydratase  3 hydroxybutanoyl CoA | S 3 Hydroxybutyryl CoA <=> Crotonoyl-CoA + H2O | cytosol | - | SEED_fig_226_8_peg_1829 or SEED_fig_226_8_peg_2973 | -
3 hydroxyacyl CoA dehydratase  3 hydroxydodecanoyl CoA | (S)-3-Hydroxydodecanoyl-CoA <=> H2O + Trans Dodec 2 enoyl CoA | cytosol | - | SEED_fig_226_8_peg_1829 or SEED_fig_226_8_peg_2973 | -
NAD(P)H-flavin oxidoreductase | Reduced FMN + NADP+ => FMN + H+ + NADPH | cytosol | 1.5.1.39 | SEED_fig_226_8_peg_2470 | -
Flavodoxin reductase (NADPH) | H+ + NADPH + Flavodoxin (oxidized) - obsolete => NADP+ + Flavodoxin (reduced) - obsolete | cytosol | 1.19.1.1, 1.19.1. | SEED_fig_226_8_peg_1851 or SEED_fig_226_8_peg_2608 or SEED_fig_226_8_peg_3002 or SEED_fig_226_8_peg_932 | -
Glutaredoxin reductase | Glutaredoxin (oxidized) + 2 Reduced glutathione => Glutaredoxin (reduced) + Oxidized glutathione | cytosol | 1.8.4.2 | SEED_fig_226_8_peg_3093 or SEED_fig_226_8_peg_3205 | -
SCYSSL | 2 Reduced glutathione + S-Sulfo-L-cysteine <=> L-Cysteine + Oxidized glutathione + H+ + Sulfite | cytosol | - | - | -
Biomass reaction | 0.000215957 10-Formyltetrahydrofolate + 0.497466 L-Alanine + 0.000215957 S-Adenosyl-L-methionine + 0.286451 L-Arginine + 0.233442 L-Asparagine + 0.233442 L-Aspartate + 52.4155 ATP + 0.00504062 Calcium + 0.00504062 Chloride + 0.000557809 CoA + 9.68419e-05 Co2+ + 0.129292 CTP + 0.000686609 Cu2+ + 0.0886878 L-Cysteine + 0.0253397 DATP + 0.0261638 DCTP + 0.0261638 DGTP + 0.0253397 DTTP + 0.000215957 FAD + 0.00650293 Fe2+ + 0.00756142 Fe3+ + 0.254849 L-Glutamine + 0.254849 L-Glutamate + 0.59329 Glycine + 0.208303 GTP + 47.0666 H2O + 0.0917461 L-Histidine + 0.281354 L-Isoleucine + 0.189029 Potassium + 0.436303 L-Leucine + 0.332324 L-Lysine + 0.148832 L-Methionine + 0.00840103 Magnesium + 0.000215957 5,10-Methylenetetrahydrofolate + 0.000669178 Mn2+ + 9.68419e-05 Menaquinol 8 + 0.00177318 NAD+ + 0.000432883 NADP+ + 0.179414 L-Phenylalanine + 0.214074 L-Proline + 0.000215957 Pyridoxal 5'-phosphate + 0.000215957 Riboflavin + 0.208977 L-Serine + 0.004201 Sulfate + 0.000215957 5,6,7,8-Tetrahydrofolate + 0.000215957 Thiamine diphosphate + 0.245675 L-Threonine + 0.0550478 L-Tryptophan + 0.133541 L-Tyrosine + 0.0968419 Undecaprenyl-diphospho-N-acetylmuramoyl-(N-acetylglucosamine)-L-ala-D-glu-meso-2,6-diaminopimeloyl-D-ala-D-ala + 0.139553 UTP + 0.409798 L-Valine + 0.000330231 Zinc => 52.2462 ADP + 52.2462 H+ + 52.242 Phosphate + 0.749462 Diphosphate | cytosol | - | - | -
Glutathione peroxidase | Oxidized glutathione + 2 H2O <=> 2 Reduced glutathione + Hydrogen peroxide | extracellular space | - | SEED_fig_226_8_peg_1016 | -
Acetohydroxy acid isomeroreductase | (S)-2-Acetolactate + H+ + NADPH => (R)-2,3-Dihydroxy-3-methylbutanoate + NADP+ | cytosol | 1.1.1.86 | SEED_fig_226_8_peg_3117 | -
3-ketoacyl-CoA thiolase | 3-Oxohexanoyl-CoA + CoA => Acetyl-CoA + Butanoyl-CoA | cytosol | 2.3.1.9 | SEED_fig_226_8_peg_166 or SEED_fig_226_8_peg_1827 or SEED_fig_226_8_peg_2896 | -
Hydroxymethylglutaryl CoA synthase (ir) | Acetoacetyl-CoA + Acetyl-CoA + H2O => CoA + H+ + Hydroxymethylglutaryl CoA C27H39N7O20P3S | cytosol | 2.3.3.10 | - | -
3-ketoacyl-CoA thiolase | 3-Oxooctanoyl-CoA + CoA => Acetyl-CoA + Hexanoyl-CoA (n-C6:0CoA) | cytosol | 2.3.1.9 | SEED_fig_226_8_peg_166 or SEED_fig_226_8_peg_2896 | -
3-ketoacyl-CoA thiolase | 3-Oxodecanoyl-CoA + CoA => Acetyl-CoA + Octanoyl-CoA (n-C8:0CoA) | cytosol | 2.3.1.9 | SEED_fig_226_8_peg_166 or SEED_fig_226_8_peg_2896 | -
3-ketoacyl-CoA thiolase | 3-Oxododecanoyl-CoA + CoA => Acetyl-CoA + Decanoyl-CoA (n-C10:0CoA) | cytosol | 2.3.1.9 | SEED_fig_226_8_peg_166 or SEED_fig_226_8_peg_2896 | -
3-ketoacyl-CoA thiolase | 3-Oxotetradecanoyl-CoA + CoA => Acetyl-CoA + Dodecanoyl-CoA (n-C12:0CoA) | cytosol | 2.3.1.9 | SEED_fig_226_8_peg_166 or SEED_fig_226_8_peg_2896 | -
3-ketoacyl-CoA thiolase | 3-Oxohexadecanoyl-CoA + CoA => Acetyl-CoA + Tetradecanoyl-CoA (n-C14:0CoA) | cytosol | 2.3.1.9 | SEED_fig_226_8_peg_166 or SEED_fig_226_8_peg_2896 | -
Nitrogenase | 16 ATP + 16 H2O + 4 Ferredoxin (reduced form 4:2) + Nitrogen => 16 ADP + 6 H+ + H2 + 2 Ammonium + 16 Phosphate + 4 Ferredoxin (oxidized form 4:2) | cytosol | - | SEED_fig_226_8_peg_2285 | -
NADH oxidase | H+ + NADH + O2 => Hydrogen peroxide + NAD+ | cytosol | 1.6.3.3 | SEED_fig_226_8_peg_905 | -
OP4ENH3 | H2O + 2-Oxopent-4-enoate => 4-Hydroxy-2-oxopentanoate | cytosol | 4.2.1.80 | - | -
HOPNTAL3 | 4-Hydroxy-2-oxopentanoate => Acetaldehyde + Pyruvate | cytosol | 4.1.3.39 | - | -
Succinyldiaminopimelate transaminase | L-Glutamate + N-Succinyl-2-L-amino-6-oxoheptanedioate => 2-Oxoglutarate + N-Succinyl-LL-2,6-diaminoheptanedioate | cytosol | 2.6.1.17 | SEED_fig_226_8_peg_828 | -

Genes: SEED_fig_226_8_peg_1829, SEED_fig_226_8_peg_2973, SEED_fig_226_8_peg_2470, SEED_fig_226_8_peg_1851, SEED_fig_226_8_peg_2608, SEED_fig_226_8_peg_3002, SEED_fig_226_8_peg_932, SEED_fig_226_8_peg_3093, SEED_fig_226_8_peg_3205, SEED_fig_226_8_peg_1016, SEED_fig_226_8_peg_3117, SEED_fig_226_8_peg_166, SEED_fig_226_8_peg_1827, SEED_fig_226_8_peg_2896, SEED_fig_226_8_peg_2285, SEED_fig_226_8_peg_905, SEED_fig_226_8_peg_828